Reactions with no subsystem in Bacillus cereus AH1272
Subsystem of AGORA2 Bacillus cereus AH1272, a genome-scale metabolic model of Bacillus cereus AH1272, version 2.01. It holds 30 reactions and 78 genes.

1. ATP synthase (four protons for one ATP), EC 3.6.3.14
   ADP [cytosol] + 4 H+ [extracellular space] + phosphate [cytosol] -> ATP [cytosol] + H2O [cytosol] + 3 H+ [cytosol]
   Genes: BCERE0029_RS24940 and unknown gene and BCERE0029_RS24945 and (BCERE0029_RS15720 or BCERE0029_RS24980 or BCERE0029_RS26290 or BCERE0029_RS22395) and BCERE0029_RS24950 and BCERE0029_RS24960 and BCERE0029_RS24955 and unknown genes
   MetaNetX MNXR81785

2. cytochrome oxidase bd (ubiquinol-8: 2 protons), EC 1.10.3.14
   2 H+ [cytosol] + 0.5 O2 [cytosol] + Ubiquinol-8 [cytosol] -> H2O [cytosol] + 2 H+ [extracellular space] + Ubiquinone-8 [cytosol]
   Genes: 526993.3.2736_19.peg or 526993.3.2737_17.peg or 526993.3.3095_17.peg or 526993.3.3096_19.peg or 526993.3.5749_19.peg or 526993.3.5750_17.peg or 526993.3.5768_19.peg
   MetaNetX MNXR55178

3. menaquinol oxidase (7:2 protons), EC 1.10.3.12
   4 H+ [cytosol] + Menaquinol 7 [cytosol] + 0.5 O2 [cytosol] -> H2O [cytosol] + 4 H+ [extracellular space] + Menaquinone 7 [cytosol]
   Genes: BCERE0029_RS03185 and BCERE0029_RS03190 and BCERE0029_RS03200 and BCERE0029_RS03195
   MetaNetX MNXR94323

4. Cytochrome-c reductase (menaquinol 7: 3 protons), EC 1.10.2.2
   2 Ferricytochrome c [cytosol] + H+ [cytosol] + Menaquinol 7 [cytosol] <-> 2 Ferrocytochrome C [cytosol] + 3 H+ [extracellular space] + Menaquinone 7 [cytosol]
   Genes: BCERE0029_RS07265 and BCERE0029_RS07260 and BCERE0029_RS07255
   MetaNetX MNXR94321

5. cytochrome-c oxidase (2 protons), EC 1.9.3.1
   2 Ferrocytochrome C + 2 H+ + 0.5 O2 -> 2 Ferricytochrome c + H2O  (cytosol)
   Genes: BCERE0029_RS18060 or BCERE0029_RS18075 or BCERE0029_RS18065 or BCERE0029_RS18070
   MetaNetX MNXR68605

6. cytochrome-c oxidase (H+/e- = 2), EC 1.9.3.1
   2 Ferrocytochrome C [cytosol] + 6 H+ [cytosol] + 0.5 O2 [cytosol] -> 2 Ferricytochrome c [cytosol] + H2O [cytosol] + 4 H+ [extracellular space]
   Genes: BCERE0029_RS18065 and BCERE0029_RS18075 and BCERE0029_RS18070 and BCERE0029_RS18060
   MetaNetX MNXR80471

7. FMNH2-dependent monooxygenase, EC 1.14.14.5
   Reduced FMN + Isethionic acid + O2 -> FMN + glycolaldehyde + H2O + H+ + Sulfite  (cytosol)
   Genes: WP_000455638.1 or BCERE0029_RS13720 or WP_000422266.1
   MetaNetX MNXR82815

8. FMNH2-dependent monooxygenase (methanesulfonate), EC 1.14.14.34, 1.14.14.5, 1.14.14.
   Reduced FMN + methanesulfonate + O2 -> formaldehyde + FMN + H2O + H+ + Sulfite  (cytosol)
   Genes: WP_000422266.1 or BCERE0029_RS13720 or WP_000455638.1
   MetaNetX MNXR82816

9. FMNH2-dependent monooxygenase (ethanesulfonate)
   ethanesulfonate + Reduced FMN + O2 -> Acetaldehyde + FMN + H2O + H+ + Sulfite  (cytosol)
   Genes: WP_000422266.1 or BCERE0029_RS13720 or WP_000455638.1
   MetaNetX MNXR82817

10. FMNH2-dependent monooxygenase (butanesulfonate), EC 1.14.14.5
   butanesulfonate + Reduced FMN + O2 -> Butanal + FMN + H2O + H+ + Sulfite  (cytosol)
   Genes: WP_000422266.1 or BCERE0029_RS13720 or WP_000455638.1
   MetaNetX MNXR82818

11. FMN-dependent monooxygenase (hexanesulfonate)
   Reduced FMN + hexanesulfonate + O2 -> FMN + H2O + H+ + hexanal + Sulfite  (cytosol)
   Genes: BCERE0029_RS13720 or WP_000455638.1 or WP_000422266.1
   MetaNetX MNXR94327

12. FMNH2-dependent monooxygenase (sulfoacetate)
   Reduced FMN + O2 + sulfoacetate -> FMN + glyoxylate + H2O + H+ + Sulfite  (cytosol)
   Genes: WP_000455638.1 or BCERE0029_RS13720 or WP_000422266.1
   MetaNetX MNXR82820

13. Fe2 NAD oxidoreductase
   2 Fe2+ + H+ + NAD+ <-> 2 Fe3+ + NADH  (cytosol)
   Genes: BCERE0029_RS23835 or BCERE0029_RS09475
   MetaNetX MNXR7459

14. bio1
   0.0030965 10-Formyltetrahydrofolate + 0.0030965 2-Demethylmenaquinone 8 + 0.0030965 5-Methyltetrahydrofolate + 0.0030965 acyl carrier protein + 0.025011 Peptidoglycan polymer (n subunits) + 0.0030965 Adenosylcobalamin + 0.42793 L-alanine + 0.0030965 S-Adenosyl-L-methionine + 0.2467 L-arginine + 0.20083 L-asparagine + 0.20083 L-aspartate + 40.1102 ATP + 0.0030965 calcium(2+) + 0.0030965 Chloride + 0.010648 cardiolipin (tetraoctadecanoyl, n-C18:0) + 0.010648 cardiolipin (14-methyl-hexadecanoyl, anteiso-C17) + 0.010648 cardiolipin (15-methyl-hexadecanoyl, iso-C17) + 0.0030965 CoA + 0.0030965 Co2+ + 0.084104 CTP + 0.0030965 Cu2+ + 0.076147 L-cysteine + 0.020606 dATP + 0.01144 dCTP + 0.01144 dGTP + DNA replication + 0.020606 dTTP + 0.0030965 FAD + 0.0030965 Fe2+ + 0.0030965 Fe3+ + 0.21909 L-glutamine + 0.21909 L-glutamate + 0.50987 Glycine + 0.001806 glycerol teichoic acid (n=45), linked, unsubstituted + 0.001806 glycerol teichoic acid (n=45), linked, D-ala substituted + 0.001806 glycerol teichoic acid (n=45), linked, glucose substituted + 0.0030965 Reduced glutathione + 0.13541 GTP + 35.5403 H2O + 0.079264 L-histidine + 0.2418 L-isoleucine + 0.0030965 potassium + 0.37539 L-leucine + 0.28544 L-lysine + 0.1278 L-methionine + 0.0030965 magnesium + 0.0030965 Mn2+ + 0.0030965 Menaquinone 8 + 0.0030965 NAD+ + 0.0030965 NADP+ + 0.010648 phosphatidylethanolamine (dioctadecanoyl, n-C18:0) + 0.010648 Phosphatidylethanolamine (14-methyl-hexadecanoyl, anteiso-C17) + 0.010648 Phosphatidylethanolamine (15-methyl-hexadecanoyl, iso-C17) + 0.010648 Phosphatidylglycerol (dioctadecanoyl, n-C18:0) + 0.010648 Phosphatidylglycerol (14-methyl-hexadecanoyl, anteiso-C17) + 0.010648 Phosphatidylglycerol (15-methyl-hexadecanoyl, iso-C17) + 0.15452 L-phenylalanine + 0.0030965 Protoheme + 0.18435 L-proline + Protein biosynthesis + 0.0030965 Putrescine + 0.0030965 Pyridoxal 5-phosphate + 0.0030965 Ubiquinone-8 + 0.0030965 Riboflavin + RNA transcription + 0.17946 L-serine + 0.0030965 Siroheme + 0.0030965 sulfate + 0.0030965 Spermidine + 0.001885 minor teichoic acid (acetylgalactosamine glucose phosphate, n=30) + 0.001806 teichuronic acid (GlcA + GalNac, 45 repeating unit) + 0.0030965 5,6,7,8-Tetrahydrofolate + 0.0030965 Thiamine diphosphate + 0.21107 L-threonine + 0.047202 L-tryptophan + 0.12068 L-tyrosine + 0.025011 Undecaprenyl diphosphate + 0.001806 UDP-D-glucuronate + 0.090832 UTP + 0.35223 L-valine + 0.0030965 Zinc -> 0.025011 Peptidoglycan polymer (n-1 subunits) + 40 ADP + 0.0030965 apoprotein + Produced biomass + 0.0030965 Cobinamide + 0.0030965 5,6-Dimethylbenzimidazole + 40 H+ + 39.9969 phosphate + 0.48461 Diphosphate  (cytosol)

15. flavin reductase (NAD), EC 1.5.1.36, 1.5.1.41
   H+ + NADH + Riboflavin -> NAD+ + Reduced riboflavin  (cytosol)
   Genes: BCERE0029_RS19695
   MetaNetX MNXR82867

16. frdo, EC 1.18.1.2
   Reduced ferredoxin + NADP+ -> Oxidized ferredoxin + H+ + NADPH  (cytosol)
   Genes: WP_000829781.1 or WP_001070933.1

17. hydrogenase (ubiquinone-8: 2 protons), EC 1.12.99.6
   Hydrogen [cytosol] + 2 H+ [cytosol] + Ubiquinone-8 [cytosol] -> 2 H+ [extracellular space] + Ubiquinol-8 [cytosol]
   Genes: unknown genes and (WP_000448895.1 or WP_000381948.1 or BCERE0029_RS09040 or WP_001286172.1 or BCERE0029_RS22870 or BCERE0029_RS24570) and unknown genes
   MetaNetX MNXR69266

18. NADH dehydrogenase (ubiquinone-8 ), EC 1.6.5.3
   H+ + NADH + Ubiquinone-8 -> NAD+ + Ubiquinol-8  (cytosol)
   Genes: BCERE0029_RS05325 or WP_033656637.1 or WP_000856617.1 or WP_001110194.1 or WP_000952897.1 or BCERE0029_RS23930 or WP_000215901.1 or BCERE0029_RS23240 or WP_000682083.1 or BCERE0029_RS23300 or WP_000215893.1
   MetaNetX MNXR83430

19. NADH dehydrogenase (ubiquinone-8 & 3.5 protons), EC 1.6.5.3
   4.5 H+ [cytosol] + NADH [cytosol] + Ubiquinone-8 [cytosol] -> 3.5 H+ [extracellular space] + NAD+ [cytosol] + Ubiquinol-8 [cytosol]
   Genes: (WP_001182184.1 or BCERE0029_RS09535) or (BCERE0029_RS24880 and unknown genes and BCERE0029_RS24910 and BCERE0029_RS24870 and BCERE0029_RS24890 and BCERE0029_RS24865 and BCERE0029_RS24900 and unknown gene and BCERE0029_RS24875 and BCERE0029_RS24860 and BCERE0029_RS24885 and unknown gene and BCERE0029_RS24905)
   MetaNetX MNXR83431

20. NADH dehydrogenase (demethylmenaquinone-8 & 2.8 protons), EC 1.6.5.3
   2-Demethylmenaquinone 8 [cytosol] + 3.8 H+ [cytosol] + NADH [cytosol] -> 2-Demethylmenaquinol 8 [cytosol] + 2.8 H+ [extracellular space] + NAD+ [cytosol]
   Genes: BCERE0029_RS09535 or WP_001182184.1
   MetaNetX MNXR69517

21. NADH dehydrogenase (demethylmenaquinone-8 & 0 protons), EC 1.6.5.3
   2-Demethylmenaquinone 8 + H+ + NADH -> 2-Demethylmenaquinol 8 + NAD+  (cytosol)
   Genes: WP_001110194.1 or WP_000952897.1 or WP_000856617.1 or WP_033656637.1 or BCERE0029_RS05325 or WP_000215893.1 or BCERE0029_RS23300 or WP_000682083.1 or BCERE0029_RS23240 or WP_000215901.1 or BCERE0029_RS23930
   MetaNetX MNXR26765

22. Nitrate reductase (Ubiquinol-8), EC 1.7.99.4
   2 H+ [cytosol] + Nitrate [cytosol] + Ubiquinol-8 [cytosol] -> H2O [cytosol] + 2 H+ [extracellular space] + Nitrite [cytosol] + Ubiquinone-8 [cytosol]
   Genes: 526993.3.5939_1.peg or 526993.3.5940_2.peg or 526993.3.5941_4.peg or 526993.3.5942_3.peg
   MetaNetX MNXR55771

23. nitrite Reductase (NADH), EC 1.7.1.15
   5 H+ + 3 NADH + Nitrite -> 2 H2O + 3 NAD+ + Ammonium  (cytosol)
   Genes: 526993.3.5957_52.peg or 526993.3.5958_49.peg
   MetaNetX MNXR83471

24. Nitrite reductase (NADP), EC 1.7.1.4
   5 H+ + 3 NADPH + Nitrite -> 2 H2O + 3 NADP+ + Ammonium  (cytosol)
   Genes: 526993.3.5957_52.peg or 526993.3.5958_49.peg
   MetaNetX MNXR83472

25. sn-glycerol 3-phosphate:quinone oxidoreductase
   Glycerol 3-phosphate + Chinone <-> Dihydroxyacetone phosphate + Hydroquinone  (cytosol)
   Genes: WP_000672819.1 or WP_000161767.1 or WP_001027540.1

26. Cytochrome oxidase, proton pump (Menaquinol), EC 1.10.3.12
   4 H+ [cytosol] + Menaquinol 8 [cytosol] + 0.5 O2 [cytosol] -> H2O [cytosol] + 4 H+ [extracellular space] + Menaquinone 8 [cytosol]
   Genes: 526993.3.1700_5.peg or 526993.3.1701_6.peg or 526993.3.1702_7.peg or 526993.3.1703_7.peg or 526993.3.1704_8.peg

27. NADH dehydrogenase (menaquinone-8 & 0 protons), EC 1.6.5.3
   H+ + Menaquinone 8 + NADH -> Menaquinol 8 + NAD+  (cytosol)
   Genes: WP_033656637.1 or BCERE0029_RS05325 or WP_000856617.1 or WP_000952897.1 or WP_001110194.1 or BCERE0029_RS23930 or WP_000215901.1 or BCERE0029_RS23240 or WP_000682083.1 or BCERE0029_RS23300 or WP_000215893.1
   MetaNetX MNXR83428

28. cytochrome oxidase bd (menaquinol-8: 2 protons), EC 1.10.3.12
   2 H+ [cytosol] + Menaquinol 8 [cytosol] + 0.5 O2 [cytosol] -> H2O [cytosol] + 2 H+ [extracellular space] + Menaquinone 8 [cytosol]
   Genes: 526993.3.2736_19.peg or 526993.3.2737_17.peg or 526993.3.3095_17.peg or 526993.3.3096_19.peg or 526993.3.5749_19.peg or 526993.3.5750_17.peg or 526993.3.5768_19.peg
   MetaNetX MNXR68616

29. NADH dehydrogenase (menaquinone-8 & 2 protons), EC 1.6.5.3
   3 H+ [cytosol] + Menaquinone 8 [cytosol] + NADH [cytosol] -> 2 H+ [extracellular space] + Menaquinol 8 [cytosol] + NAD+ [cytosol]
   Genes: BCERE0029_RS09535 or WP_001182184.1
   MetaNetX MNXR69516

30. Nitrate reductase (Menaquinol-8), EC 1.7.99.4
   2 H+ [cytosol] + Menaquinol 8 [cytosol] + Nitrate [cytosol] -> H2O [cytosol] + 2 H+ [extracellular space] + Menaquinone 8 [cytosol] + Nitrite [cytosol]
   Genes: 526993.3.5939_1.peg or 526993.3.5940_2.peg or 526993.3.5941_4.peg or 526993.3.5942_3.peg
   MetaNetX MNXR69545

Genes: BCERE0029_RS24940, BCERE0029_RS24945, BCERE0029_RS15720, BCERE0029_RS24980, BCERE0029_RS26290, BCERE0029_RS22395, BCERE0029_RS24950, BCERE0029_RS24960, BCERE0029_RS24955, BCERE0029_RS18060, BCERE0029_RS18075, BCERE0029_RS18065, BCERE0029_RS18070, BCERE0029_RS07265, BCERE0029_RS07260, BCERE0029_RS07255, 526993.3.1700_5.peg, 526993.3.1701_6.peg, 526993.3.1702_7.peg, 526993.3.1703_7.peg, 526993.3.1704_8.peg, 526993.3.2736_19.peg, 526993.3.2737_17.peg, 526993.3.3095_17.peg, 526993.3.3096_19.peg, 526993.3.5749_19.peg, 526993.3.5750_17.peg, 526993.3.5768_19.peg, BCERE0029_RS03185, BCERE0029_RS03190, BCERE0029_RS03200, BCERE0029_RS03195, WP_000455638.1, BCERE0029_RS13720, WP_000422266.1, BCERE0029_RS23835, BCERE0029_RS09475, BCERE0029_RS19695, WP_000829781.1, WP_001070933.1, WP_000448895.1, WP_000381948.1, BCERE0029_RS09040, WP_001286172.1, BCERE0029_RS22870, BCERE0029_RS24570, WP_033656637.1, BCERE0029_RS05325, WP_000856617.1, WP_000952897.1, WP_001110194.1, BCERE0029_RS23930, WP_000215901.1, BCERE0029_RS23240, WP_000682083.1, BCERE0029_RS23300, WP_000215893.1, WP_001182184.1, BCERE0029_RS09535, BCERE0029_RS24880, BCERE0029_RS24910, BCERE0029_RS24870, BCERE0029_RS24890, BCERE0029_RS24865, BCERE0029_RS24900, BCERE0029_RS24875, BCERE0029_RS24860, BCERE0029_RS24885, BCERE0029_RS24905, 526993.3.5939_1.peg, 526993.3.5940_2.peg, 526993.3.5941_4.peg, 526993.3.5942_3.peg, 526993.3.5957_52.peg, 526993.3.5958_49.peg, WP_000672819.1, WP_000161767.1, WP_001027540.1